Taurine and hypotaurine metabolism in Mycobacterium tuberculosis CDC1551
Subsystem of Path2Models BMID000000141283, a genome-scale metabolic model of Mycobacterium tuberculosis CDC1551. It holds 8 reactions and 11 genes.
The model assigns no subsystems; reactions are grouped by the KEGG pathway of their KEGG reaction, so a group may be only a fragment of its pathway. Arrows are two-way because the pipeline did not curate directions.

1. L-Alanine:NAD+ oxidoreductase (deaminating) (MNXR621_i), EC 1.4.1.1
   H2O + L-alanine zwitterion + NAD(+) <=> H(+) + NADH(2-) + NH4(+) + pyruvate  (intracellular)
   Genes: MT2850 or MT0351
   KEGG R00396

2. L-glutamate:NAD+ oxidoreductase (deaminating) (MNXR32818_i), EC 1.4.1.2, 1.4.1.3, 1.4.1.4
   H2O + NAD(+) + L-glutamate <=> H(+) + NADH(2-) + NH4(+) + 2-oxoglutarate  (intracellular)
   Genes: MT2551 or MT3973 or MT3974
   KEGG R00243

3. Taurine, 2-oxoglutarate:O2 oxidoreductase (sulfite-forming) (MNXR4987_i), EC 1.14.11.17
   CO(2) + ammonioacetaldehyde + succinate(2-) + HSO(3)(-) <=> 2-oxoglutarate + taurine + dioxygen  (intracellular)
   Genes: MT3514
   KEGG R05320

4. 3-Sulfo-L-alanine carboxy-lyase (taurine-forming) (MNXR3211_i), EC 4.1.1.-, 4.1.1.15, 4.1.1.29
   H(+) + L-cysteate(1-) <=> CO(2) + taurine  (intracellular)
   Genes: MT3538
   KEGG R01682

5. 3-Sulfino-L-alanine carboxy-lyase (MNXR215_i), EC 4.1.1.15, 4.1.1.29
   H(+) + 3-sulfino-L-alanine <=> CO(2) + hypotaurine zwitterion  (intracellular)
   Genes: MT3538
   KEGG R02466

6. (5-L-glutamyl)-peptide:taurine 5-glutamyltransferase (MNXR59275_i), EC 2.3.2.2
   taurine + (5-L-Glutamyl)-peptide <=> a peptide + 5-Glutamyl-taurine  (intracellular)
   Genes: MT0797 or MT2464
   KEGG R01687

7. acetyl-CoA:phosphate acetyltransferase (MNXR4502_i), EC 2.3.1.8
   CoA + acetyl phosphate(2-) <=> acetyl-CoA(4-) + phosphate  (intracellular)
   Genes: MT0421
   KEGG R00230

8. ATP:acetate phosphotransferase (MNXR390_i), EC 2.7.2.1, 2.7.2.15
   acetyl phosphate(2-) + ADP <=> acetate + ATP  (intracellular)
   Genes: MT0422
   KEGG R00315